One carbon pool by folate in Haemophilus influenzae F3031
Subsystem of Path2Models BMID000000141698, a genome-scale metabolic model of Haemophilus influenzae F3031. It holds 24 reactions and 18 genes.
The model assigns no subsystems; reactions are grouped by the KEGG pathway of their KEGG reaction, so a group may be only a fragment of its pathway. Arrows are two-way because the pipeline did not curate directions.

- (6R)-5,10-methylenetetrahydrofolate + dUMP <-> dTMP + dihydrofolate(2-) in the intracellular. 5,10-Methylenetetrahydrofolate:dUMP C-methyltransferase (EC 2.1.1.45), encoded by HIBPF14080 or MetaCyc_GJN7_1263_MONOMER. KEGG R02101.
- H(+) + NADH(2-) + dihydrofolate(2-) <-> (6S)-5,6,7,8-tetrahydrofolate + NAD(+) in the intracellular. 5,6,7,8-tetrahydrofolate:NAD+ oxidoreductase (EC 1.5.1.3), encoded by HIBPF14130. KEGG R00936.
- H(+) + NADH(2-) + folate <-> dihydrofolate(2-) + NAD(+) in the intracellular. dihydrofolate:NAD+ oxidoreductase (EC 1.5.1.3), encoded by HIBPF14130. KEGG R02235.
- H(+) + dihydrofolate(2-) + NADPH <-> NADP(+) + (6S)-5,6,7,8-tetrahydrofolate in the intracellular. 5,6,7,8-tetrahydrofolate:NADP+ oxidoreductase (EC 1.5.1.3), encoded by HIBPF14130 or MetaCyc_GJN7_1268_MONOMER. KEGG R00939.
- H(+) + NADPH + folate <-> dihydrofolate(2-) + NADP(+) in the intracellular. dihydrofolate:NADP+ oxidoreductase (EC 1.5.1.3), encoded by HIBPF14130. KEGG R02236.
- H(+) + (6R)-5,10-methylenetetrahydrofolate + NADPH <-> 5-methyltetrahydrofolate(2-) + NADP(+) in the intracellular. 5-methyltetrahydrofolate:NADP+ oxidoreductase (EC 1.5.1.20, 1.7.99.5), encoded by HIBPF07930. KEGG R01224.
- H(+) + NADH(2-) + (6R)-5,10-methylenetetrahydrofolate <-> 5-methyltetrahydrofolate(2-) + NAD(+) in the intracellular. 5-methyltetrahydrofolate:NAD+ oxidoreductase (EC 1.5.1.20), encoded by HIBPF07930 or MetaCyc_GJN7_708_MONOMER. KEGG R07168.
- L-methionine zwitterion + (6S)-5,6,7,8-tetrahydrofolate <-> homocysteine zwitterion + 5-methyltetrahydrofolate(2-) in the intracellular. 5-Methyltetrahydrofolate:L-homocysteine S-methyltransferase (EC 2.1.1.13, 2.1.1.14), encoded by HIBPF00810 or HIBPF05040. KEGG R00946.
- 2 H(+) + 2 reduced ferredoxin + (6R)-5,10-methylenetetrahydrofolate <-> 2 oxidized ferredoxin + 5-methyltetrahydrofolate(2-) in the intracellular. 5-methyltetrahydrofolate:ferredoxin oxidoreductase (EC 1.5.7.1), encoded by HIBPF07930 or MetaCyc_GJN7_708_MONOMER. KEGG R01217.
- H(+) + 5-methyltetrahydrofolate(2-) + dimethyl sulfide <-> trimethylsulfonium + (6S)-5,6,7,8-tetrahydrofolate in the intracellular. Trimethylsulfonium:tetrahydrofolate N-methyltransferase (EC 2.1.1.19), no gene assigned. KEGG R02573.
- 10-formyltetrahydrofolate(2-) + 5-amino-1-(5-phospho-D-ribosyl)imidazole-4-carboxamide(2-) <-> 5-formamido-1-(5-phospho-D-ribosyl)imidazole-4-carboxamide(2-) + (6S)-5,6,7,8-tetrahydrofolate in the intracellular. 10-Formyltetrahydrofolate:5'-phosphoribosyl-5-amino-4-imidazolecarboxamide formyltransferase (EC 2.1.2.3), encoded by HIBPF14250 or MetaCyc_GJN7_1280_MONOMER. KEGG R04560.
- (6R)-5,10-methylenetetrahydrofolate + H2O + glycine <-> L-serine + (6S)-5,6,7,8-tetrahydrofolate in the intracellular. 5,10-Methylenetetrahydrofolate:glycine hydroxymethyltransferase (EC 2.1.2.1), encoded by HIBPF14230 or MetaCyc_GJN7_1278_MONOMER. KEGG R00945.
- H2O + 10-formyltetrahydrofolate(2-) <-> H(+) + formate + (6S)-5,6,7,8-tetrahydrofolate in the intracellular. 10-Formyltetrahydrofolate amidohydrolase (EC 3.5.1.10), encoded by HIBPF09920 or MetaCyc_GJN7_898_MONOMER. KEGG R00944.
- ATP + formate + (6S)-5,6,7,8-tetrahydrofolate <-> 10-formyltetrahydrofolate(2-) + ADP + phosphate in the intracellular. Formate:tetrahydrofolate ligase (ADP-forming) (EC 3.5.4.9, 6.3.4.3), encoded by HIBPF14250. KEGG R00943.
- H2O + (6R)-5,10-methenyltetrahydrofolate <-> H(+) + 10-formyltetrahydrofolate(2-) in the intracellular. 5,10-Methenyltetrahydrofolate 5-hydrolase (decyclizing) (EC 3.5.4.9, 6.3.4.3), encoded by HIBPF16010 or MetaCyc_GJN7_1454_MONOMER. KEGG R01655.
- (6S)-5,6,7,8-tetrahydrofolate + N-formylmethionyl-tRNA(fMet) <-> 10-formyltetrahydrofolate(2-) + Met-tRNA(Met) in the intracellular. 10-Formyltetrahydrofolate:L-methionyl-tRNA N-formyltransferase (EC 2.1.2.9), encoded by HIBPF16560. KEGG R03940.
- H(+) + N(2)-formyl-N(1)-(5-phospho-D-ribosyl)glycinamide(2-) + (6S)-5,6,7,8-tetrahydrofolate <-> 10-formyltetrahydrofolate(2-) + N(1)-(5-phospho-D-ribosyl)glycinamide(1-) in the intracellular. 10-Formyltetrahydrofolate:5'-phosphoribosylglycinamide formyltransferase (EC 2.1.2.2), encoded by HIBPF14250. KEGG R04325.
- 2 H(+) + 2 NADH(2-) + folate <-> (6S)-5,6,7,8-tetrahydrofolate + 2 NAD(+) in the intracellular. 5,6,7,8-tetrahydrofolate:NAD+ oxidoreductase (EC 1.5.1.3), encoded by HIBPF14130. KEGG R00937.
- (6R)-5,10-methylenetetrahydrofolate + NAD(+) <-> NADH(2-) + (6R)-5,10-methenyltetrahydrofolate in the intracellular. 5,10-methylenetetrahydrofolate:NAD+ oxidoreductase (EC 1.5.1.15, 1.5.1.5), encoded by HIBPF16010 or MetaCyc_GJN7_1454_MONOMER. KEGG R01218.
- (6R)-5,10-methylenetetrahydrofolate + NADP(+) <-> (6R)-5,10-methenyltetrahydrofolate + NADPH in the intracellular. 5,10-methylenetetrahydrofolate:NADP+ oxidoreductase (EC 1.5.1.5), encoded by HIBPF16010 or MetaCyc_GJN7_1454_MONOMER. KEGG R01220.
- H(+) + ATP + 5-Formyltetrahydrofolate <-> H(+) + (6R)-5,10-methenyltetrahydrofolate + ADP + phosphate in the intracellular. 5-Formyltetrahydrofolate cyclo-ligase (ADP-forming) (EC 6.3.3.2), encoded by HIBPF14500. KEGG R02301.
- 2 H(+) + 2 NADPH + folate <-> 2 NADP(+) + (6S)-5,6,7,8-tetrahydrofolate in the intracellular. 5,6,7,8-tetrahydrofolate:NADP+ oxidoreductase (EC 1.5.1.3), encoded by HIBPF14130. KEGG R00940.
- D-alanine zwitterion + (6R)-5,10-methylenetetrahydrofolate + H2O <-> 2-methylserine zwitterion + (6S)-5,6,7,8-tetrahydrofolate in the intracellular. 5,10-Methylenetetrahydrofolate:D-alanine 2-hydroxymethyltransferase (EC 2.1.2.7), encoded by HIBPF14230. KEGG R01225.
- NH4(+) + dihydrolipoylprotein + (6R)-5,10-methylenetetrahydrofolate <-> (6S)-5,6,7,8-tetrahydrofolate + S(8)-aminomethyldihydrolipoylprotein in the intracellular. S-aminomethyldihydrolipoylprotein:(6S)-tetrahydrofolate aminomethyltransferase (ammonia-forming) (EC 2.1.2.10), encoded by HIBPF14230. KEGG R04125.